Arginine and proline metabolism in Bacillus cereus BAG3O 1
Subsystem of AGORA2 Bacillus cereus BAG3O 1, a genome-scale metabolic model of Bacillus cereus BAG3O 1, version 2.01. It holds 47 reactions and 75 genes.

1. 5-deoxyadenosine nuclosidase
   5-Deoxyadenosine + H2O → 5-deoxyribose + Adenine  (cytosol)

2. N-acetylornithine carbamoyltransferase, EC 2.1.3.9
   N(2)-acetyl-L-ornithine + Carbamoyl phosphate → N-Acetyl-L-citrulline + phosphate  (cytosol)
   Genes: WP_016086759.1 or KQ1_RS18130

3. acetylornithine transaminase, EC 2.6.1.11
   N(2)-acetyl-L-ornithine + 2-Oxoglutarate ⇌ 2-acetamido-5-oxopentanoate + L-glutamate  (cytosol)
   Genes: 1085388.3.4209_7.peg

4. glutamate 5-kinase, EC 2.7.2.11
   ATP + L-glutamate → ADP + L-Glutamate 5-phosphate  (cytosol)
   Genes: 1085388.3.2929.peg

5. Glutamate-5-semialdehyde dehydrogenase, reversible, EC 1.2.1.41
   L-Glutamate 5-phosphate + H+ + NADPH ⇌ L-Glutamate 5-semialdehyde + NADP+ + phosphate  (cytosol)
   Genes: 1085388.3.2928.peg

6. ornithine transacetylase, EC 2.3.1.35
   N(2)-acetyl-L-ornithine + L-glutamate ⇌ N-acetyl-L-glutamate(2-) + Ornithine  (cytosol)
   Genes: 1085388.3.2237_17.peg

7. acetylglutamate kinase, EC 2.7.2.8
   N-acetyl-L-glutamate(2-) + ATP → N-acetyl-L-gamma-glutamyl phosphate(3-) + ADP  (cytosol)
   Genes: 1085388.3.4208_19_1.peg

8. L-Arginine:glycine amidinotransferase
   4-Aminobutanoate + L-arginine ⇌ 4-Guanidinobutanoate + Ornithine  (cytosol)
   Genes: KQ1_RS03130 or WP_016086999.1 or KQ1_RS16740

9. 4-Guanidinobutanoate amidinohydrolase
   4-Guanidinobutanoate + H2O ⇌ 4-Aminobutanoate + Urea  (cytosol)
   Genes: KQ1_RS22495

10. ornithine cyclodeaminase, EC 4.3.1.12
   Ornithine → Ammonium + L-proline  (cytosol)
   Genes: 1085388.3.3089.peg or 1085388.3.812.peg

11. L-ProlineNADP+ 5-oxidoreductase, EC 1.5.1.2
   NADP+ + L-proline ⇌ 1-Pyrroline-5-carboxylate + 2 H+ + NADPH  (cytosol)
   Genes: (KQ1_RS00945 or KQ1_RS14525 or WP_016133454.1 or WP_016087390.1 or WP_016086375.1 or KQ1_RS20730) or KQ1_RS21655

12. L-Proline,2-oxoglutarate:oxygen oxidoreductase (4-hydroxylating), EC 1.14.11.2
   2-Oxoglutarate + O2 + L-proline → trans-4-hydroxy-L-proline + CO2 + Succinate  (cytosol)
   Genes: KQ1_RS21210

13. trans-4-Hydroxy-L-proline 2-epimerase, EC 5.1.1.8
   trans-4-hydroxy-L-proline ⇌ cis-4-Hydroxy-D-proline  (cytosol)
   Genes: KQ1_RS13705

14. cis-4-Hydroxy-D-proline:oxygen oxidoreductase (deaminating), EC 1.4.3.3
   cis-4-Hydroxy-D-proline + O2 → 1-Pyrroline-4-hydroxy-2-carboxylate + Hydrogen peroxide + H+  (cytosol)
   Genes: KQ1_RS13710

15. 1-Pyrroline-4-hydroxy-2-carboxylate aminohydrolase (decyclizing), EC 3.5.4.22
   1-Pyrroline-4-hydroxy-2-carboxylate + H2O + H+ ⇌ 2,5-Dioxopentanoate + Ammonium  (cytosol)
   Genes: KQ1_RS13695 or KQ1_RS20580

16. Proline dehydrogenase (trans-4-Hydroxy-L-proline), EC 1.5.99.8
   trans-4-hydroxy-L-proline + FAD ⇌ L-1-Pyrroline-3-hydroxy-5-carboxylate + FADH2 + H+  (cytosol)
   Genes: KQ1_RS01395 or KQ1_RS27165

17. L-ProlineNAD+ 5-Oxidoreductase, EC 1.5.1.2, 1.5.99.8
   NAD+ + L-proline → 1-Pyrroline-5-carboxylate + 2 H+ + NADH  (cytosol)
   Genes: WP_016086375.1 or WP_016087390.1 or KQ1_RS20730 or KQ1_RS00945 or KQ1_RS14525 or WP_016133454.1

18. Proline Dehydrogenase, EC 1.5.-.-, 1.5.99.8
   FAD + L-proline → 1-Pyrroline-5-carboxylate + FADH2 + H+  (cytosol)
   Genes: KQ1_RS01395 or KQ1_RS27165

19. proline racemase, EC 5.1.1.4
   L-proline ⇌ D-proline  (cytosol)
   Genes: (WP_016134712.1 or WP_016133736.1 or WP_016087521.1) or KQ1_RS13705

20. ornithine transaminase, EC 2.6.1.13
   2-Oxoglutarate + Ornithine → L-Glutamate 5-semialdehyde + L-glutamate  (cytosol)
   Genes: KQ1_RS05580

21. Adenosylmethionine Decarboxylase, EC 4.1.1.50
   S-Adenosyl-L-methionine + H+ → S-Adenosylmethioninamine + CO2  (cytosol)
   Genes: KQ1_RS28035 or KQ1_RS22885

22. allophanate hydrolase, EC 3.5.1.54
   Allophanate + H2O + 3 H+ → 2 CO2 + 2 Ammonium  (cytosol)
   Genes: KQ1_RS15050 and KQ1_RS15045

23. amidase, EC 3.5.1.4
   4-Guanidinobutanamide + H2O → 4-Guanidinobutanoate + Ammonium  (cytosol)
   Genes: KQ1_RS20200

24. amidase, EC 3.5.1.4
   H2O + 2-Phenylacetamide → Ammonium + phenylacetate  (cytosol)
   Genes: KQ1_RS20200

25. amidase, EC 3.5.1.4
   Acetamide + H2O → Acetate + Ammonium  (cytosol)
   Genes: KQ1_RS20200

26. amidase, EC 3.5.1.4
   Acrylamide + H2O → acrylate + Ammonium  (cytosol)
   Genes: KQ1_RS20200

27. arginine decarboxylase, EC 4.1.1.19
   L-arginine + H+ → agmatinium(2+) + CO2  (cytosol)
   Genes: WP_016086524.1 or KQ1_RS19815 or WP_016085320.1

28. Agmantine deiminase, EC 3.5.3.12
   agmatinium(2+) + H2O → N-Carbamoylputrescine + Ammonium  (cytosol)
   Genes: WP_016086919.1

29. agmatinase, EC 3.5.3.11
   agmatinium(2+) + H2O → Putrescine + Urea  (cytosol)
   Genes: KQ1_RS28850 or WP_001209831.1

30. Spermidine:putrescine 4-aminobutyltransferase
   Putrescine + Spermidine ⇌ trimethylenediaminium + Homospermidine  (cytosol)
   Genes: KQ1_RS21305 or WP_016086278.1

31. Putrescine:putrescine 4-aminobutyltransferase (ammonia-forming)
   2 Putrescine ⇌ Homospermidine + Ammonium  (cytosol)
   Genes: WP_016086278.1 or KQ1_RS21305

32. Creatinine iminohydrolase
   creatinine + H2O + H+ ⇌ N-Methylhydantoin + Ammonium  (cytosol)
   Genes: KQ1_RS20590

33. L-Erythro-4-Hydroxyglutamate:2-Oxoglutarate Aminotransferase, EC 2.6.1.1
   2-Oxoglutarate + erythro-4-hydroxy-L-glutamate(1-) → 4-hydroxy-2-oxoglutarate(2-) + L-glutamate  (cytosol)
   Genes: KQ1_RS14905 or KQ1_RS07495 or WP_016134017.1 or KQ1_RS18650 or WP_016087456.1 or KQ1_RS09490 or KQ1_RS15245

34. 2-dehydro-3-deoxy-phosphogluconate aldolase, EC 4.1.2.14
   4-hydroxy-2-oxoglutarate(2-) ⇌ glyoxylate + Pyruvate  (cytosol)
   Genes: (unknown gene and WP_016135549.1) or WP_016135549.1

35. gamma-glutamyl-gamma aminobutyric acid dehydrogenase, EC 1.2.1.-
   gamma-glutamyl-gamma-butyraldehyde + H2O + NADP+ ⇌ gamma-glutamyl-gamma aminobutyric acid + 2 H+ + NADPH  (cytosol)
   Genes: WP_000414854.1 or KQ1_RS18915

36. Gamma-glutamyl-gamma aminobutyric acid dehydrogenase, NAD, EC 1.2.1.-
   gamma-glutamyl-gamma-butyraldehyde + H2O + NAD+ ⇌ gamma-glutamyl-gamma aminobutyric acid + 2 H+ + NADH  (cytosol)
   Genes: KQ1_RS18915 or WP_000414854.1

37. Glutathionylspermidine synthetase, EC 6.3.1.8
   ATP + Reduced glutathione + Spermidine → ADP + Glutathionylspermidine + H+ + phosphate  (cytosol)
   Genes: WP_016134034.1

38. S-Adenosyl-L-methionine:[myelin-basic-protein]-arginine N-omega methyltransferase
   S-Adenosyl-L-methionine + [Myeline basic protein] L-arginine ⇌ S-Adenosyl-L-homocysteine + H+ + [Myeline basic protein] N(omega)-methyl-L-arginine  (cytosol)
   Genes: WP_016086280.1

39. methylthioadenosine nucleosidase, EC 3.2.2.16
   5-Methylthioadenosine + H2O → 5-Methylthio-D-ribose + Adenine  (cytosol)
   Genes: (KQ1_RS21875 or KQ1_RS12330 or KQ1_RS13885 or WP_033659713.1 or KQ1_RS13890) and (KQ1_RS13885 or KQ1_RS12330 or KQ1_RS13890 or WP_033659841.1 or KQ1_RS21875)

40. 5-methylthioribose kinase, EC 2.7.1.100
   5-Methylthio-D-ribose + ATP → 5-Methylthio-5-deoxy-D-ribose 1-phosphate + ADP + H+  (cytosol)
   Genes: (KQ1_RS20195 or KQ1_RS01730) or (WP_016086466.1 or WP_016133506.1)

41. 5-Methylthioribose-1-Phosphate Isomerase, EC 5.3.1.23
   5-Methylthio-5-deoxy-D-ribose 1-phosphate ⇌ 5-Methylthio-5-deoxy-D-ribulose 1-phosphate  (cytosol)
   Genes: KQ1_RS20190 or KQ1_RS01735

42. 5-Methylthio-5-Deoxy-D-Ribulose 1-Phosphate Dehydratase, EC 4.2.1.109
   5-Methylthio-5-deoxy-D-ribulose 1-phosphate → 2,3-diketo-5-methylthio-1-phosphopentane + H2O  (cytosol)
   Genes: WP_016086461.1 or KQ1_RS20220

43. Nitric Oxide Synthase (Intermediate Forming), EC 1.14.13.39
   L-arginine + H+ + NADPH + O2 → H2O + NADP+ + N-(omega)-Hydroxyarginine  (cytosol)
   Genes: KQ1_RS29220

44. N-(omega)-Hydroxyarginine,NADPH:oxygen oxidoreductase (nitric-oxide-forming), EC 1.14.13.165
   NADPH + 2 N-(omega)-Hydroxyarginine + 2 O2 → 2 L-citrulline + 2 H2O + H+ + NADP+ + 2 Nitric oxide  (cytosol)
   Genes: KQ1_RS29220

45. Spermidine acetyltransferase, EC 2.3.1.57
   Acetyl-CoA + Spermidine → N(1)-acetylspermidinium(2+) + CoA + H+  (cytosol)
   Genes: WP_016085620.1 or KQ1_RS27510

46. Spermidine acetyltransferase (N8), EC 2.3.1.57, 2.6.1.29
   Acetyl-CoA + Spermidine → CoA + H+ + N(8)-acetylspermidinium(2+)  (cytosol)
   Genes: WP_016085620.1 or KQ1_RS27510

47. trans-L-3-Hydroxyproline hydro-lyase
   trans-L-3-Hydroxyproline ⇌ 1-pyrroline-2-carboxylate + H2O  (cytosol)
   Genes: WP_016088198.1

Genes: KQ1_RS13695, KQ1_RS20580, KQ1_RS22495, KQ1_RS13705, KQ1_RS13710, 1085388.3.4208_19_1.peg, WP_016086759.1, KQ1_RS18130, 1085388.3.4209_7.peg, KQ1_RS28035, KQ1_RS22885, WP_016086919.1, KQ1_RS28850, WP_001209831.1, KQ1_RS15050, KQ1_RS15045, KQ1_RS20200, KQ1_RS03130, WP_016086999.1, KQ1_RS16740, WP_016086524.1, KQ1_RS19815, WP_016085320.1, KQ1_RS20590, WP_016135549.1, KQ1_RS14905, KQ1_RS07495, WP_016134017.1, KQ1_RS18650, WP_016087456.1, KQ1_RS09490, KQ1_RS15245, 1085388.3.2928.peg, WP_000414854.1, KQ1_RS18915, 1085388.3.2929.peg, WP_016134034.1, WP_016086280.1, WP_016086461.1, KQ1_RS20220, KQ1_RS21875, KQ1_RS12330, KQ1_RS13885, WP_033659713.1, KQ1_RS13890, WP_033659841.1, KQ1_RS20190, KQ1_RS01735, KQ1_RS20195, KQ1_RS01730, WP_016086466.1, WP_016133506.1, KQ1_RS29220, 1085388.3.3089.peg, 1085388.3.812.peg, KQ1_RS05580, 1085388.3.2237_17.peg, KQ1_RS00945, KQ1_RS14525, WP_016133454.1, WP_016087390.1, WP_016086375.1, KQ1_RS20730, KQ1_RS21655, KQ1_RS21210, KQ1_RS01395, KQ1_RS27165, WP_016134712.1, WP_016133736.1, WP_016087521.1, KQ1_RS21305, WP_016086278.1, WP_016085620.1, KQ1_RS27510, WP_016088198.1